One subsystem of Hyphomicrobium-nitrativorans (paromita98/RECONSTRUCTION-OF-GENOME-SCALE-METABOLIC-MODEL), a genome-scale metabolic model of Hyphomicrobium nitrativorans: 3 reactions and 1 gene.

1. rxn04674, EC 2.1.1.163
   S-Adenosyl-L-methionine + Demethylphylloquinone → H+ + S-Adenosyl-homocysteine + Vitamin K1  (cytosol)
   Genes: NC_022997_1_1574480_1573734

2. S-adenosylmethione:2-demthylmenaquinole methyltransferase (menaquinone 8), EC 2.1.1.163
   S-Adenosyl-L-methionine + 2-Demethylmenaquinol 8 → H+ + S-Adenosyl-homocysteine + Menaquinol 8  (cytosol)
   Genes: NC_022997_1_1574480_1573734

3. RXN-9220, EC 2.1.1.163
   S-Adenosyl-L-methionine + 2-[(2E,6E,10E,14E,18E)-3,7,11,15,19,23-hexamethyltetracosa-2,6,10,14,18,22-hexaen-1-yl]naphthalene-1,4-diol → H+ + S-Adenosyl-homocysteine + Menaquinol6  (cytosol)
   Genes: NC_022997_1_1574480_1573734

Subsystem: menaquinol-11 biosynthesis